L-isoleucine biosynthesis I (from threonine) in Thalassiosira pseudonana
Subsystem of phaeogem Thalassiosira pseudonana, a genome-scale metabolic model of Thalassiosira pseudonana. It holds 6 reactions and 10 genes.

reaction | equation | compartment | EC | gene rule | PMID
branched-chain amino acid aminotransferase | L-isoleucine + 2-oxoglutarate <=> L-glutamate + (3S)-3-methyl-2-oxopentanoate | cytosol | - | (THAPSDRAFT_33194) or (THAPSDRAFT_21813) or (THAPS_35740) or (THAPSDRAFT_35186) | -
RXN-15121 | (2Z)-2-aminobut-2-enoate => 2-iminobutanoate | cytosol | - | - | -
RXN-15123 | 2-iminobutanoate + H2O + H+ => 2-oxobutanoate + ammonium | cytosol | - | - | -
2-aceto-2-hydroxy-butyrate synthase | H+ + pyruvate + 2-oxobutanoate => (S)-2-aceto-2-hydroxybutanoate + CO2 | cytosol | - | THAPSDRAFT_23175 | -
ketol-acid reductoisomerase (2-Acetolactate) | H+ + (S)-2-aceto-2-hydroxybutanoate + NADPH => (R)-2,3-dihydroxy-3-methylpentanoate + NADP+ | cytosol | - | (THAPSDRAFT_21129) or (THAPSDRAFT_23228) or (THAPSDRAFT_261756 and THAPSDRAFT_264361) | -
2,3-Dihydroxy-3-methylvalerate dehydratase | (R)-2,3-dihydroxy-3-methylpentanoate => (3S)-3-methyl-2-oxopentanoate + H2O | cytosol | - | THAPSDRAFT_27997 | -

Genes: THAPSDRAFT_21129, THAPSDRAFT_23228, THAPSDRAFT_261756, THAPSDRAFT_264361, THAPSDRAFT_23175, THAPSDRAFT_33194, THAPSDRAFT_21813, THAPS_35740, THAPSDRAFT_35186, THAPSDRAFT_27997